Transport, Outer Membrane Porin in an organism or community that the file does not name
Subsystem of SRR9274669.asm1 (Gibbons-Lab/2021_microbiome_course_data), a genome-scale metabolic model of an organism or community that the file does not name. It holds 82 reactions and 5 genes.
The model file names no subsystems; reactions are grouped by the subsystem or pathway that their identifiers have in BiGG, VMH, KEGG or MetaCyc, so a group may be only a fragment of its pathway.

1. 3AMP transport via diffusion (extracellular to periplasm)
   3 AMP [extracellular space] ⇌ 3 AMP [periplasm]
   MetaNetX MNXR94857

2. 3CMP transport via diffusion (extracellular to periplasm)
   3 CMP [extracellular space] ⇌ 3 CMP [periplasm]
   MetaNetX MNXR94861

3. 3GMP transport via diffusion (extracellular to periplasm)
   Guanosine 3 phosphate [extracellular space] ⇌ Guanosine 3 phosphate [periplasm]
   MetaNetX MNXR94868

4. 3UMP transport via diffusion (extracellular to periplasm)
   3 UMP [extracellular space] ⇌ 3 UMP [periplasm]
   MetaNetX MNXR94983

5. N-Acetyl-D-glucosamine transport via diffusion (extracellular to periplasm)
   N-Acetyl-D-glucosamine [extracellular space] ⇌ N-Acetyl-D-glucosamine [periplasm]
   MetaNetX MNXR95252

6. Adenine transport via diffusion (extracellular to periplasm)
   Adenine [extracellular space] ⇌ Adenine [periplasm]
   MetaNetX MNXR95445

7. D-alanyl-D-alanine (DalaDala) transport via diffusion (extracellular to periplasm)
   D-Alanyl-D-alanine [extracellular space] ⇌ D-Alanyl-D-alanine [periplasm]
   MetaNetX MNXR95679

8. L-alanine transport via diffusion (extracellular to periplasm)
   L-Alanine [extracellular space] ⇌ L-Alanine [periplasm]
   MetaNetX MNXR95706

9. L-arginine transport via diffusion (extracellular to periplasm)
   L-Arginine [extracellular space] ⇌ L-Arginine [periplasm]
   Rhea 32143, 32144; MetaNetX MNXR95951

10. L-asparagine transport via diffusion (extracellular to periplasm)
   L-Asparagine [extracellular space] ⇌ L-Asparagine [periplasm]
   MetaNetX MNXR96069

11. Cadmium (Cd+2) transport via diffusion (extracellular to periplasm)
   Cadmium [extracellular space] ⇌ Cadmium [periplasm]
   Rhea 28707, 28708; MetaNetX MNXR96499

12. Choline transport via diffusion (extracellular to periplasm)
   Choline [extracellular space] ⇌ Choline [periplasm]
   Rhea 32751, 32752; MetaNetX MNXR96693

13. Cellobiose transport transport via diffusion extracellular to periplasm
   Cellobiose [extracellular space] ⇌ Cellobiose [periplasm]
   MetaNetX MNXR96760

14. Chloramphenicol transport via diffusion (extracellular to periplasm)
   Chloramphenicol [extracellular space] ⇌ Chloramphenicol [periplasm]
   Rhea 35287, 35288; MetaNetX MNXR96808

15. CO2 transport via diffusion (extracellular to periplasm)
   CO2 [extracellular space] ⇌ CO2 [periplasm]
   Genes: none (spontaneous)
   MetaNetX MNXR96810

16. L-carnitine transport via diffusion (extracellular to periplasm)
   L-Carnitine [extracellular space] ⇌ L-Carnitine [periplasm]
   Rhea 34959, 34960; MetaNetX MNXR96906

17. Cyanide transport via diffusion (extracellular to periplasm)
   Hydrogen cyanide [extracellular space] ⇌ Hydrogen cyanide [periplasm]
   MetaNetX MNXR96957

18. DAMP transport via diffusion (extracellular to periplasm)
   DAMP [extracellular space] ⇌ DAMP [periplasm]
   MetaNetX MNXR97136

19. Decanoate transport via diffusion (extracellular to periplasm)
   Decanoate (n-C10:0) [extracellular space] ⇌ Decanoate (n-C10:0) [periplasm]
   MetaNetX MNXR97181

20. DCMP transport via diffusion (extracellular to periplasm)
   DCMP [extracellular space] ⇌ DCMP [periplasm]
   MetaNetX MNXR97186

21. DGMP transport via diffusion (extracellular to periplasm)
   DGMP [extracellular space] ⇌ DGMP [periplasm]
   MetaNetX MNXR97322

22. DIMP transport via diffusion (extracellular to periplasm)
   DIMP C10H12N4O7P [extracellular space] ⇌ DIMP C10H12N4O7P [periplasm]
   MetaNetX MNXR97463

23. Doxorubicin transport via diffusion (extracellular to periplasm)
   Doxorubicin [extracellular space] ⇌ Doxorubicin [periplasm]
   Rhea 35079, 35080; MetaNetX MNXR97760

24. Deoxyribose transport via diffusion extracellular to periplasm
   Deoxyribose [extracellular space] ⇌ Deoxyribose [periplasm]
   MetaNetX MNXR97783

25. DTMP transport via diffusion (extracellular to periplasm)
   DTMP [extracellular space] ⇌ DTMP [periplasm]
   MetaNetX MNXR97806

26. DUMP transport via diffusion (extracellular to periplasm)
   DUMP [extracellular space] ⇌ DUMP [periplasm]
   MetaNetX MNXR97813

27. D-lactate transport via diffusion (extracellular to periplasm)
   D-Lactate [extracellular space] ⇌ D-Lactate [periplasm]
   MetaNetX MNXR97840

28. Iron (II) transport via diffusion (extracellular to periplasm)
   Fe2+ [extracellular space] ⇌ Fe2+ [periplasm]
   Genes: k141_179_9
   Rhea 28486, 28487; MetaNetX MNXR99505

29. D-fructose transport via diffusion (extracellular to periplasm)
   D-Fructose [extracellular space] ⇌ D-Fructose [periplasm]
   MetaNetX MNXR99663

30. L-fucose transport via diffusion (extracellular to periplasm)
   L-Fucose [extracellular space] ⇌ L-Fucose [periplasm]
   MetaNetX MNXR99704

31. Fusidic acid transport via diffusion (extracellular to periplasm)
   Fusidic acid [extracellular space] ⇌ Fusidic acid [periplasm]
   Rhea 35103, 35104; MetaNetX MNXR99717

32. Beta D-galactose transport via diffusion (extracellular to periplasm)
   Beta D-Galactose [extracellular space] ⇌ Beta D-Galactose [periplasm]
   MetaNetX MNXR99953

33. D-galactarte transport via diffusion (extracellular to periplasm)
   D-Galactarate [extracellular space] ⇌ D-Galactarate [periplasm]
   Rhea 28478, 28479; MetaNetX MNXR99963

34. D-galacturonate transport via diffusion (extracellular to periplasm)
   D-Galacturonate [extracellular space] ⇌ D-Galacturonate [periplasm]
   MetaNetX MNXR100021

35. D-glucuronat transport via diffusion (extracellular to periplasm)
   D-Glucuronate [extracellular space] ⇌ D-Glucuronate [periplasm]
   MetaNetX MNXR100235

36. L-glutamine transport via diffusion (extracellular to periplasm)
   L-Glutamine [extracellular space] ⇌ L-Glutamine [periplasm]
   MetaNetX MNXR100259

37. L-glutamate transport via diffusion (extracellular to periplasm)
   L-Glutamate [extracellular space] ⇌ L-Glutamate [periplasm]
   MetaNetX MNXR100301

38. Glycine betaine transport via diffusion (extracellular to periplasm)
   Glycine betaine [extracellular space] ⇌ Glycine betaine [periplasm]
   Rhea 28943, 28944; MetaNetX MNXR100317

39. Glycerol-2-phosphate transport via diffusion (extracellular to periplasm)
   Glycerol 2-phosphate [extracellular space] ⇌ Glycerol 2-phosphate [periplasm]
   MetaNetX MNXR100319

40. Glycolate transport via diffusion (extracellular to periplasm)
   Glycolate [extracellular space] ⇌ Glycolate [periplasm]
   Rhea 29447, 29448; MetaNetX MNXR100333

41. H2O transport via diffusion (extracellular to periplasm)
   H2O [extracellular space] ⇌ H2O [periplasm]
   Genes: none (spontaneous)
   Rhea 29667, 29668; MetaNetX MNXR98641

42. H2s transport via diffusion (extracellular to periplasm)
   Hydrogen sulfide [extracellular space] ⇌ Hydrogen sulfide [periplasm]
   MetaNetX MNXR100494

43. Hydrogen transport via diffusion (extracellular to periplasm)
   Hydrogen [extracellular space] ⇌ Hydrogen [periplasm]
   Genes: k141_266_10 and k141_266_12
   MetaNetX MNXR100495

44. L-histidine transport via diffusion (extracellular to periplasm)
   L-Histidine [extracellular space] ⇌ L-Histidine [periplasm]
   MetaNetX MNXR100649

45. Hexanoate transport via diffusion (extracellular to periplasm)
   Hexanoate (n-C6:0) [extracellular space] ⇌ Hexanoate (n-C6:0) [periplasm]
   MetaNetX MNXR100750

46. L-isoleucine transport via diffusion (extracellular to periplasm)
   L-Isoleucine [extracellular space] ⇌ L-Isoleucine [periplasm]
   MetaNetX MNXR100824

47. Indole transport via diffusion (extracellular to periplasm)
   Indole [extracellular space] ⇌ Indole [periplasm]
   MetaNetX MNXR100836

48. L-alanyl-D-glutamate transport via diffusion (extracellular to periplasm)
   L-alanine-D-glutamate [extracellular space] ⇌ L-alanine-D-glutamate [periplasm]
   Rhea 35127, 35128; MetaNetX MNXR101003

49. L-alanyl-L-glutamate transport via diffusion (extracellular to periplasm)
   L-alanine-L-glutamate [extracellular space] ⇌ L-alanine-L-glutamate [periplasm]
   Rhea 35135, 35136; MetaNetX MNXR101005

50. L-Lyxose transport via diffusion (extracellular to periplasm)
   L-Lyxose [extracellular space] ⇌ L-Lyxose [periplasm]
   MetaNetX MNXR101272

51. L-lactate transport via diffusion (extracellular to periplasm)
   L-Lactate [extracellular space] ⇌ L-Lactate [periplasm]
   Rhea 34987, 34988; MetaNetX MNXR100999

52. D-mannose transport via diffusion (extracellular to periplasm)
   D-Mannose [extracellular space] ⇌ D-Mannose [periplasm]
   MetaNetX MNXR101402

53. Methanol transport via diffusion (extracellular to periplasm)
   Methanol [extracellular space] ⇌ Methanol [periplasm]
   Genes: none (spontaneous)
   Rhea 34871, 34872; MetaNetX MNXR101464

54. L-methionine transport via diffusion (extracellular to periplasm)
   L-Methionine [extracellular space] ⇌ L-Methionine [periplasm]
   MetaNetX MNXR101493

55. Magnesium (Mg+2) transport via diffusion (extracellular to periplasm)
   Magnesium [extracellular space] ⇌ Magnesium [periplasm]
   Genes: k141_64_20
   Rhea 29827, 29828; MetaNetX MNXR101507

56. Ammonia transport via diffusion (extracellular to periplasm)
   Ammonium [extracellular space] ⇌ Ammonium [periplasm]
   Genes: none (spontaneous)
   Rhea 28747, 28748; MetaNetX MNXR101950

57. Nitrite transport via diffusion (extracellular to periplasm)
   Nitrite [extracellular space] ⇌ Nitrite [periplasm]
   Rhea 28983, 28984; MetaNetX MNXR101912

58. Nitrate transport via diffusion (extracellular to periplasm)
   Nitrate [extracellular space] ⇌ Nitrate [periplasm]
   Rhea 34923, 34924; MetaNetX MNXR101992

59. Oxygen transport via diffusion (extracellular to periplasm)
   O2 [extracellular space] ⇌ O2 [periplasm]
   Genes: none (spontaneous)
   MetaNetX MNXR102090

60. Octanoate transport via diffusion (extracellular to periplasm)
   Octanoate (n-C8:0) [extracellular space] ⇌ Octanoate (n-C8:0) [periplasm]
   Rhea 29759, 29760; MetaNetX MNXR99126

61. Phenethylacetaldehyde transport via diffusion (extracellular to periplasm)
   Phenylacetaldehyde [extracellular space] ⇌ Phenylacetaldehyde [periplasm]
   MetaNetX MNXR102312

62. Phenethylamine transport via diffusion (extracellular to periplasm)
   Phenethylamine [extracellular space] ⇌ Phenethylamine [periplasm]
   Rhea 29743, 29744; MetaNetX MNXR102462

63. L-Prolinylglycine transport via diffusion (extracellular to periplasm)
   L-Prolinylglycine [extracellular space] ⇌ L-Prolinylglycine [periplasm]
   MetaNetX MNXR103191

64. L-proline transport via diffusion (extracellular to periplasm)
   L-Proline [extracellular space] ⇌ L-Proline [periplasm]
   MetaNetX MNXR103213

65. Phospho-L-serine transport via diffusion (extracellular to periplasm)
   O-Phospho-L-serine [extracellular space] ⇌ O-Phospho-L-serine [periplasm]
   MetaNetX MNXR103246

66. Ribose 5-phosphate transport via diffusion (extracellular to periplasm)
   Alpha-D-Ribose 5-phosphate [extracellular space] ⇌ Alpha-D-Ribose 5-phosphate [periplasm]
   MetaNetX MNXR103411

67. L-rhamnose transport via diffusion (extracellular to periplasm)
   L-Rhamnose [extracellular space] ⇌ L-Rhamnose [periplasm]
   Rhea 34995, 34996; MetaNetX MNXR104042

68. Selenate transport via diffusion (extracellular to periplasm)
   Selenate [extracellular space] ⇌ Selenate [periplasm]
   Rhea 34887, 34888; MetaNetX MNXR104327

69. Selenite transport via diffusion (extracellular to periplasm)
   Selenite [extracellular space] ⇌ Selenite [periplasm]
   Rhea 34891, 34892; MetaNetX MNXR104325

70. Sulfite transport via diffusion (extracellular to periplasm)
   Sulfite [extracellular space] ⇌ Sulfite [periplasm]
   MetaNetX MNXR104460

71. Sulfate transport via diffusion (extracellular to periplasm)
   Sulfate [extracellular space] ⇌ Sulfate [periplasm]
   Genes: k141_209_33
   Rhea 34983, 34984; MetaNetX MNXR104469

72. Sucrose transport transport via diffusion (extracellular to periplasm)
   Sucrose [extracellular space] ⇌ Sucrose [periplasm]
   MetaNetX MNXR104641

73. Thiocyanate transport via diffusion (extracellular to periplasm)
   Thiocyanate [extracellular space] ⇌ Thiocyanate [periplasm]
   MetaNetX MNXR104749

74. Tetrathionate transport via diffusion extracellular to periplasm
   Tetrathionate [extracellular space] ⇌ Tetrathionate [periplasm]
   MetaNetX MNXR104796

75. Phospho-L-threonine transport via diffusion (extracellular to periplasm)
   L-Threonine O-3-phosphate [extracellular space] ⇌ L-Threonine O-3-phosphate [periplasm]
   MetaNetX MNXR104845

76. Trehalose transport via diffusion (extracellular to periplasm)
   Trehalose [extracellular space] ⇌ Trehalose [periplasm]
   Rhea 17629, 17630; MetaNetX MNXR104933

77. Tetracycline transport via diffusion (extracellular to periplasm)
   Tetracycline [extracellular space] ⇌ Tetracycline [periplasm]
   Rhea 35239, 35240; MetaNetX MNXR104976

78. UDPglucose transport via diffusion (extracellular to periplasm)
   UDPglucose [extracellular space] ⇌ UDPglucose [periplasm]
   MetaNetX MNXR143086

79. L-valine transport via diffusion (extracellular to periplasm)
   L-Valine [extracellular space] ⇌ L-Valine [periplasm]
   Rhea 29703, 29704; MetaNetX MNXR105190

80. Xanthine transport via diffusion (extracellular to periplasm)
   Xanthine [extracellular space] ⇌ Xanthine [periplasm]
   MetaNetX MNXR105226

81. XMP transport via diffusion (extracellular to periplasm)
   Xanthosine 5'-phosphate [extracellular space] ⇌ Xanthosine 5'-phosphate [periplasm]
   MetaNetX MNXR105231

82. D-xylose transport via diffusion (extracellular to periplasm)
   D-Xylose [extracellular space] ⇌ D-Xylose [periplasm]
   MetaNetX MNXR105270